Cardiolipin Biosynthesis CL(i-15:0/18:0/19:0/22:0) (SMP0240374)

Organism: Homo sapiens
Category: Metabolite Pathway / Metabolic

Summary:
Cardiolipin (CL) is an important component of the inner mitochondrial membrane where it constitutes about 20% of the total lipid composition. It is essential for the optimal function of numerous enzymes that are involved in mitochondrial energy metabolism (Wikipedia). Cardiolipin biosynthesis occurs mainly in the mitochondria, but there also exists an alternative synthesis route for CDP-diacylglycerol that takes place in the endoplasmic reticulum. This second route may supplement this pathway. All membrane-localized enzymes are coloured dark green in the image. First, dihydroxyacetone phosphate (or glycerone phosphate) from glycolysis is used by the cytosolic enzyme glycerol-3-phosphate dehydrogenase [NAD(+)] to synthesize sn-glycerol 3-phosphate. Second, the mitochondrial outer membrane enzyme glycerol-3-phosphate acyltransferase esterifies an acyl-group to the sn-1 position of sn-glycerol 3-phosphate to form 1-acyl-sn-glycerol 3-phosphate (lysophosphatidic acid or LPA). Third, the enzyme 1-acyl-sn-glycerol-3-phosphate acyltransferase converts LPA into phosphatidic acid (PA or 1,2-diacyl-sn-glycerol 3-phosphate) by esterifying an acyl-group to the sn-2 position of the glycerol backbone. PA is then transferred to the inner mitochondrial membrane to continue cardiolipin synthesis. Fourth, magnesium-dependent phosphatidate cytidylyltransferase catalyzes the conversion of PA into CDP-diacylglycerol. Fifth, CDP-diacylglycerol--glycerol-3-phosphate 3-phosphatidyltransferase synthesizes phosphatidylglycerophosphate (PGP). Sixth, phosphatidylglycerophosphatase and protein-tyrosine phosphatase dephosphorylates PGP to form phosphatidylglycerol (PG). Last, cardiolipin synthase catalyzes the synthesis of cardiolipin by transferring a phosphatidyl group from a second CDP-diacylglycerol to PG. It requires a divalent metal cation cofactor.

Proteins:
Glycerol-3-phosphate dehydrogenase [NAD(+)], cytoplasmic (GPD1, P21695); 1-Acyl-sn-glycerol-3-phosphate acyltransferase epsilon (AGPAT5, Q9NUQ2); Phosphatidate cytidylyltransferase 2 (CDS2, O95674); CDP-diacylglycerol--glycerol-3-phosphate 3-phosphatidyltransferase, mitochondrial (PGS1, Q32NB8); Phosphatidylglycerophosphatase and protein-tyrosine phosphatase 1 (PTPMT1, Q8WUK0); Cardiolipin synthase (CRLS1, Q9UJA2); Glycerol-3-phosphate acyltransferase

Genes in the diagram:
GPAM

Metabolites:
Coenzyme A; Cytidine monophosphate; Cytidine triphosphate; Dihydroxyacetone phosphate; Glycerol 3-phosphate; Hydrogen Ion; Isopentadecanoyl-CoA; LysoPA(i-15:0/0:0); NAD; NADH; PA(i-15:0/18:0); PG(16:0/16:0); Phosphate; Pyrophosphate; Stearoyl-CoA; Water

Reactions among these elements:
1. Dihydroxyacetone phosphate + NADH => Glycerol 3-phosphate + NAD; catalyst: Glycerol-3-phosphate dehydrogenase [NAD(+)], cytoplasmic (GPD1)
2. Isopentadecanoyl-CoA + Glycerol 3-phosphate => Coenzyme A + LysoPA(i-15:0/0:0); catalyst: Glycerol-3-phosphate acyltransferase

References:
PMID 16678169, PMID 21173190, PMID 22409430, PMID 16460752, PMID 24549054, PMID 7772607, PMID 14702039, PMID 17974005